Lactobacillus selangorensis strain DSM 13344 (Tjmoutinho/Lactobacillus): Transport
Organism: Lactobacillus selangorensis
87 reactions and 58 genes.
The model file names no subsystems; reactions are grouped by the subsystem or pathway that their identifiers have in BiGG, VMH, KEGG or MetaCyc, so a group may be only a fragment of its pathway.

1. L-methionine R-oxide transport via ABC system (rxn05614_c)
   H2O [cytosol] + ATP [cytosol] + L-methionine R-oxide [extracellular] => ADP [cytosol] + Phosphate [cytosol] + H+ [cytosol] + L-methionine R-oxide [cytosol]
   Genes: 81857_._4_._peg_._460 and 81857_._4_._peg_._462

2. Lead (Pb+2) ABC transporter (rxn10344_c)
   H2O [cytosol] + ATP [cytosol] + Pb [cytosol] => ADP [cytosol] + Phosphate [cytosol] + H+ [cytosol] + Pb [extracellular]
   Genes: 81857_._4_._peg_._1225 or 81857_._4_._peg_._1471 or 81857_._4_._peg_._775 or 81857_._4_._peg_._783 or 81857_._4_._peg_._986

3. glycine transport in/out via proton symport (rxn05582_c), EC 2.A.3.1.-
   Glycine [extracellular] + H+ [extracellular] <=> Glycine [cytosol] + H+ [cytosol]
   Genes: 81857_._4_._peg_._1931

4. oligopeptide-transporting ATPase (rxn05542_c), EC 3.6.3.23, 3.A.1.5.-
   H2O [cytosol] + ATP [cytosol] + L-alanylglycine [extracellular] => ADP [cytosol] + Phosphate [cytosol] + H+ [cytosol] + L-alanylglycine [cytosol]
   Genes: 81857_._4_._peg_._145 or 81857_._4_._peg_._147 or 81857_._4_._peg_._144 or 81857_._4_._peg_._148

5. Dipeptide transport via ABC system (ala-thr) (rxn05545_c), EC 3.A.1.5.-
   H2O [cytosol] + ATP [cytosol] + ala-L-Thr-L [extracellular] => ADP [cytosol] + Phosphate [cytosol] + H+ [cytosol] + ala-L-Thr-L [cytosol]
   Genes: 81857_._4_._peg_._145 or 81857_._4_._peg_._147 or 81857_._4_._peg_._144 or 81857_._4_._peg_._148

6. Dipeptide transport via ABC system (ala-glu) (rxn05541_c), EC 3.A.1.5.-
   H2O [cytosol] + ATP [cytosol] + ala-L-glu-L [extracellular] => ADP [cytosol] + Phosphate [cytosol] + H+ [cytosol] + ala-L-glu-L [cytosol]
   Genes: 81857_._4_._peg_._145 or 81857_._4_._peg_._147 or 81857_._4_._peg_._144 or 81857_._4_._peg_._148

7. salicin transport via PEP:Pyr PTS (rxn05647_c)
   Phosphoenolpyruvate [cytosol] + Salicin [extracellular] <=> Pyruvate [cytosol] + Salicin-6P [cytosol]
   Genes: (81857_._4_._peg_._1627 or 81857_._4_._peg_._859) and (81857_._4_._peg_._1627 or 81857_._4_._peg_._859) and (81857_._4_._peg_._1627 or 81857_._4_._peg_._859) and 81857_._4_._peg_._1221

8. D-glucosamine transport via PEP:Pyr PTS (rxn05569_c)
   Phosphoenolpyruvate [cytosol] + GLUM [extracellular] <=> Pyruvate [cytosol] + D-Glucosamine phosphate [cytosol]
   Genes: 81857_._4_._peg_._1221

9. D-fructose transport via PEP:Pyr PTS (rxn05560_c)
   Phosphoenolpyruvate [cytosol] + D-Fructose [extracellular] <=> Pyruvate [cytosol] + D-fructose-1-phosphate [cytosol]
   Genes: (81857_._4_._peg_._1811 or 81857_._4_._peg_._368 or 81857_._4_._peg_._885) and (81857_._4_._peg_._1811 or 81857_._4_._peg_._368 or 81857_._4_._peg_._885) and (81857_._4_._peg_._368 or 81857_._4_._peg_._885) and 81857_._4_._peg_._1221

10. mannitol transport via PEP:Pyr PTS (rxn05617_c)
   Phosphoenolpyruvate [cytosol] + D-Mannitol [extracellular] <=> Pyruvate [cytosol] + D-mannitol-1-phosphate [cytosol]
   Genes: 81857_._4_._peg_._1221

11. maltose transport via PEP:Pyr PTS (rxn05607_c)
   Phosphoenolpyruvate [cytosol] + Maltose [extracellular] <=> Pyruvate [cytosol] + maltose-6-phosphate [cytosol]
   Genes: 81857_._4_._peg_._1221 and 81857_._4_._peg_._726 and 81857_._4_._peg_._726

12. sucrose transport via PEP:Pyr PTS (rxn05655_c)
   Phosphoenolpyruvate [cytosol] + Sucrose [extracellular] <=> Pyruvate [cytosol] + 6-Phosphosucrose [cytosol]
   Genes: 81857_._4_._peg_._1221

13. Galactitol transport via PEP:Pyr PTS (rxn05567_c)
   Phosphoenolpyruvate [cytosol] + Dulcose [extracellular] <=> Pyruvate [cytosol] + Galactitol 1-phosphate [cytosol]
   Genes: 81857_._4_._peg_._1221

14. N-Acetyl-D-glucosamine transport via PEP:Pyr PTS (rxn05485_c)
   Phosphoenolpyruvate [cytosol] + N-Acetyl-D-glucosamine [extracellular] <=> Pyruvate [cytosol] + N-Acetyl-D-glucosamine 6-phosphate [cytosol]
   Genes: 81857_._4_._peg_._1221

15. arbutin transport via PEP:Pyr PTS (rxn05501_c)
   Phosphoenolpyruvate [cytosol] + Ursin [extracellular] <=> Pyruvate [cytosol] + Arbutin-6P [cytosol]
   Genes: (81857_._4_._peg_._1627 or 81857_._4_._peg_._859) and (81857_._4_._peg_._1627 or 81857_._4_._peg_._859) and (81857_._4_._peg_._1627 or 81857_._4_._peg_._859) and 81857_._4_._peg_._1221

16. D-sorbitol transport via PEP:Pyr PTS (rxn10184_c)
   Phosphoenolpyruvate [cytosol] + Sorbitol [extracellular] <=> Pyruvate [cytosol] + Sorbitol 6-phosphate [cytosol]
   Genes: 81857_._4_._peg_._1221

17. D-mannose transport via PEP:Pyr PTS (rxn05610_c)
   Phosphoenolpyruvate [cytosol] + D-Mannose [extracellular] <=> Pyruvate [cytosol] + D-mannose-6-phosphate [cytosol]
   Genes: (81857_._4_._peg_._1787 or 81857_._4_._peg_._845 or 81857_._4_._peg_._849) or ((81857_._4_._peg_._1783 or 81857_._4_._peg_._1785) and (81857_._4_._peg_._1783 or 81857_._4_._peg_._1785) and 81857_._4_._peg_._1221 and 81857_._4_._peg_._1786)

18. D-glucose transport via PEP:Pyr PTS (rxn05226_c)
   D-Glucose [extracellular] + Phosphoenolpyruvate [cytosol] <=> Pyruvate [cytosol] + D-glucose-6-phosphate [cytosol]
   Genes: 81857_._4_._peg_._1221 or (81857_._4_._peg_._726 and 81857_._4_._peg_._726)

19. trehalose transport via PEP:Pyr PTS (rxn02005_c)
   Phosphoenolpyruvate [cytosol] + TRHL [extracellular] <=> Pyruvate [cytosol] + Trehalose 6-phosphate [cytosol]
   Genes: (81857_._4_._peg_._2100 or 81857_._4_._peg_._587) and (81857_._4_._peg_._2100 or 81857_._4_._peg_._587) and 81857_._4_._peg_._1221

20. cellobiose transport via PEP:Pyr PTS (rxn05518_c)
   Phosphoenolpyruvate [cytosol] + CELB [extracellular] <=> Pyruvate [cytosol] + cellobiose 6-phoshate [cytosol]
   Genes: ((81857_._4_._peg_._1128 or 81857_._4_._peg_._1615 or 81857_._4_._peg_._1622) and 81857_._4_._peg_._1125) or (81857_._4_._peg_._1381 or 81857_._4_._peg_._1614 or 81857_._4_._peg_._923)

21. Cadmium-translocating P-type ATPase (rxn05516_c), EC 3.6.3.3, 3.6.3.46, 3.A.3.-.-
   H2O [cytosol] + ATP [cytosol] + Cd2+ [cytosol] => ADP [cytosol] + Phosphate [cytosol] + H+ [cytosol] + Cd2+ [extracellular]
   Genes: 81857_._4_._peg_._1225 or 81857_._4_._peg_._1471 or 81857_._4_._peg_._775 or 81857_._4_._peg_._783 or 81857_._4_._peg_._986

22. ATP phosphohydrolase (glycerol-3-phosphate-importing) (rxn05158_c), EC 3.6.3.20, 7.6.2.j
   H2O [cytosol] + ATP [cytosol] + Glycerol-3-phosphate [extracellular] => ADP [cytosol] + Phosphate [cytosol] + H+ [cytosol] + Glycerol-3-phosphate [cytosol]
   Genes: 81857_._4_._peg_._531 or 81857_._4_._peg_._533 or 81857_._4_._peg_._532

23. H2Ot5 (rxn05319_c)
   H2O [cytosol] => H2O [extracellular]

24. oligopeptide-transporting ATPase (rxn05539_c), EC 3.6.3.23, 3.A.1.5.-
   H2O [cytosol] + ATP [cytosol] + Cys-Gly [extracellular] => ADP [cytosol] + Phosphate [cytosol] + H+ [cytosol] + Cys-Gly [cytosol]
   Genes: 81857_._4_._peg_._145 or 81857_._4_._peg_._147 or 81857_._4_._peg_._144 or 81857_._4_._peg_._148

25. oligopeptide-transporting ATPase (rxn05535_c), EC 3.6.3.23, 3.A.1.5.-
   H2O [cytosol] + ATP [cytosol] + Gly-Met [extracellular] => ADP [cytosol] + Phosphate [cytosol] + H+ [cytosol] + Gly-Met [cytosol]
   Genes: 81857_._4_._peg_._145 or 81857_._4_._peg_._147 or 81857_._4_._peg_._144 or 81857_._4_._peg_._148

26. phosphate-transporting ATPase (rxn05145_c), EC 3.6.3.27, 3.A.1.7.-, 7.3.2.1
   H2O [cytosol] + ATP [cytosol] + Phosphate [extracellular] <=> ADP [cytosol] + 2 Phosphate [cytosol] + H+ [cytosol]
   Genes: (81857_._4_._peg_._1281 or 81857_._4_._peg_._1282) and 81857_._4_._peg_._1278 and 81857_._4_._peg_._1279 and 81857_._4_._peg_._1280

27. nonpolar-amino-acid-transporting ATPase (rxn05219_c), EC 3.6.3.22
   H2O [cytosol] + ATP [cytosol] + L-Methionine [extracellular] => ADP [cytosol] + Phosphate [cytosol] + L-Methionine [cytosol] + H+ [cytosol]
   Genes: 81857_._4_._peg_._460 and 81857_._4_._peg_._462

28. zinc transport via ABC system (rxn05150_c), EC 3.A.1.15.-, 7.2.2.s
   H2O [cytosol] + ATP [cytosol] + Zn2+ [extracellular] => ADP [cytosol] + Phosphate [cytosol] + Zn2+ [cytosol] + H+ [cytosol]
   Genes: 81857_._4_._peg_._2052

29. oligopeptide-transporting ATPase (rxn05533_c), EC 3.6.3.23, 3.A.1.5.-
   H2O [cytosol] + ATP [cytosol] + ala-L-asp-L [extracellular] => ADP [cytosol] + Phosphate [cytosol] + H+ [cytosol] + ala-L-asp-L [cytosol]
   Genes: 81857_._4_._peg_._145 or 81857_._4_._peg_._147 or 81857_._4_._peg_._144 or 81857_._4_._peg_._148

30. Gly-Phe ABC transporters (rxn12850_c), EC 3.A.1.5.-
   H2O [cytosol] + ATP [cytosol] + Gly-Phe [extracellular] => ADP [cytosol] + Phosphate [cytosol] + H+ [cytosol] + Gly-Phe [cytosol]
   Genes: 81857_._4_._peg_._145 or 81857_._4_._peg_._147 or 81857_._4_._peg_._144 or 81857_._4_._peg_._148

31. D-serine transport via proton symport (rxn05649_c), EC 2.A.3.1.-
   H+ [extracellular] + D-Serine [extracellular] <=> H+ [cytosol] + D-Serine [cytosol]
   Genes: 81857_._4_._peg_._1931

32. SERt2 (rxn05307_c), EC 2.A.42.-.-
   L-Serine [extracellular] + H+ [extracellular] <=> L-Serine [cytosol] + H+ [cytosol]
   Genes: 81857_._4_._peg_._1931

33. D-methionine transport via ABC system (rxn05183_c), EC 7.4.2.j
   H2O [cytosol] + ATP [cytosol] + D-Methionine [extracellular] => ADP [cytosol] + Phosphate [cytosol] + H+ [cytosol] + D-Methionine [cytosol]
   Genes: 81857_._4_._peg_._460 and 81857_._4_._peg_._462

34. Butyro-betaine ABC transport (rxn05193_c)
   H2O [cytosol] + ATP [cytosol] + Butyro-betaine [extracellular] => ADP [cytosol] + Phosphate [cytosol] + H+ [cytosol] + Butyro-betaine [cytosol]
   Genes: 81857_._4_._peg_._1795 and 81857_._4_._peg_._1795 and 81857_._4_._peg_._1796

35. Gly-Cys ABC transporters (rxn12848_c), EC 3.A.1.5.-
   H2O [cytosol] + ATP [cytosol] + Gly-Cys [extracellular] => ADP [cytosol] + Phosphate [cytosol] + H+ [cytosol] + Gly-Cys [cytosol]
   Genes: 81857_._4_._peg_._145 or 81857_._4_._peg_._147 or 81857_._4_._peg_._144 or 81857_._4_._peg_._148

36. Xanthine ion-coupled transport (rxn05202_c), EC 2.A.40.-.-
   H+ [extracellular] + XAN [extracellular] <=> H+ [cytosol] + XAN [cytosol]
   Genes: 81857_._4_._peg_._540

37. oligopeptide-transporting ATPase (rxn05547_c), EC 3.6.3.23, 3.A.1.5.-
   H2O [cytosol] + ATP [cytosol] + Gly-Gln [extracellular] => ADP [cytosol] + Phosphate [cytosol] + H+ [cytosol] + Gly-Gln [cytosol]
   Genes: 81857_._4_._peg_._145 or 81857_._4_._peg_._147 or 81857_._4_._peg_._144 or 81857_._4_._peg_._148

38. allantoin transport in via proton symport (rxn05682_c)
   H+ [extracellular] + Allantoin [extracellular] <=> H+ [cytosol] + Allantoin [cytosol]
   Genes: 81857_._4_._peg_._1546

39. riboflavin transport in via proton symport (rxn05645_c)
   H+ [extracellular] + Riboflavin [extracellular] <=> H+ [cytosol] + Riboflavin [cytosol]
   Genes: 81857_._4_._peg_._346

40. D-alanine transport via proton symport (rxn05494_c), EC 2.A.3.1.-
   H+ [extracellular] + D-Alanine [extracellular] <=> H+ [cytosol] + D-Alanine [cytosol]
   Genes: 81857_._4_._peg_._1931 or 81857_._4_._peg_._1931

41. cytosine transport in via proton symport (rxn05527_c)
   H+ [extracellular] + Cytosine [extracellular] <=> H+ [cytosol] + Cytosine [cytosol]
   Genes: 81857_._4_._peg_._1546

42. Thiamine transporter (rxn09657_c)
   H+ [extracellular] + Thiamin [extracellular] <=> H+ [cytosol] + Thiamin [cytosol]
   Genes: 81857_._4_._peg_._1546

43. Glycine betaine transport via ABC system (rxn05181_c), EC 3.A.1.12.-
   H2O [cytosol] + ATP [cytosol] + BET [extracellular] => ADP [cytosol] + Phosphate [cytosol] + H+ [cytosol] + BET [cytosol]
   Genes: (81857_._4_._peg_._1795 and 81857_._4_._peg_._1795 and 81857_._4_._peg_._1796) or 81857_._4_._peg_._1796

44. Gly-Try ABC transporters (rxn12851_c), EC 3.A.1.5.-
   H2O [cytosol] + ATP [cytosol] + Gly-Tyr [extracellular] => ADP [cytosol] + Phosphate [cytosol] + H+ [cytosol] + Gly-Tyr [cytosol]
   Genes: 81857_._4_._peg_._145 or 81857_._4_._peg_._147 or 81857_._4_._peg_._144 or 81857_._4_._peg_._148

45. ATP phosphohydrolase (ferric-ion-transporting) (rxn05195_c), EC 3.6.3.30, 7.2.2.e
   H2O [cytosol] + ATP [cytosol] + fe3 [extracellular] => ADP [cytosol] + Phosphate [cytosol] + H+ [cytosol] + fe3 [cytosol]

46. Proton sodium antiport (rxn05209_c)
   H+ [cytosol] + Na+ [extracellular] <=> H+ [extracellular] + Na+ [cytosol]
   Genes: 81857_._4_._peg_._1316

47. manganese transport in via proton symport (rxn05618_c), EC 2.A.55.-.-
   Mn2+ [extracellular] + H+ [extracellular] => Mn2+ [cytosol] + H+ [cytosol]
   Genes: 81857_._4_._peg_._1670 or 81857_._4_._peg_._812

48. cobalt transport in/out via permease (no H+) (rxn10474_c)
   Co2+ [cytosol] <=> Co2+ [extracellular]
   Genes: 81857_._4_._peg_._1253 or 81857_._4_._peg_._1667 or 81857_._4_._peg_._640

49. arsenobetaine transport in via ABC system (rxn05504_c)
   H2O [cytosol] + ATP [cytosol] + ARSENOBETAINE [extracellular] => ADP [cytosol] + Phosphate [cytosol] + H+ [cytosol] + ARSENOBETAINE [cytosol]
   Genes: 81857_._4_._peg_._1795 and 81857_._4_._peg_._1795 and 81857_._4_._peg_._1796

50. L-methionine S-oxide transport via ABC system (rxn05613_c)
   H2O [cytosol] + ATP [cytosol] + L-Methionine S-oxide [extracellular] => ADP [cytosol] + Phosphate [cytosol] + H+ [cytosol] + L-Methionine S-oxide [cytosol]
   Genes: 81857_._4_._peg_._460 and 81857_._4_._peg_._462

51. Mercury (Hg+2) ABC transporter (rxn10343_c)
   H2O [cytosol] + ATP [cytosol] + Hg2+ [cytosol] => ADP [cytosol] + Phosphate [cytosol] + H+ [cytosol] + Hg2+ [extracellular]
   Genes: 81857_._4_._peg_._1225 or 81857_._4_._peg_._1471 or 81857_._4_._peg_._775 or 81857_._4_._peg_._783 or 81857_._4_._peg_._986

52. oligopeptide-transporting ATPase (rxn05544_c), EC 3.6.3.23, 3.A.1.5.-
   H2O [cytosol] + ATP [cytosol] + Ala-Leu [extracellular] => ADP [cytosol] + Phosphate [cytosol] + H+ [cytosol] + Ala-Leu [cytosol]
   Genes: 81857_._4_._peg_._145 or 81857_._4_._peg_._147 or 81857_._4_._peg_._144 or 81857_._4_._peg_._148

53. oligopeptide-transporting ATPase (rxn05537_c), EC 3.6.3.23
   H2O [cytosol] + ATP [cytosol] + gly-asp-L [extracellular] => ADP [cytosol] + Phosphate [cytosol] + H+ [cytosol] + gly-asp-L [cytosol]
   Genes: 81857_._4_._peg_._145 or 81857_._4_._peg_._147 or 81857_._4_._peg_._144 or 81857_._4_._peg_._148

54. Hypoxanthine ion-coupled transport (rxn05201_c)
   H+ [extracellular] + HYXN [extracellular] <=> H+ [cytosol] + HYXN [cytosol]
   Genes: 81857_._4_._peg_._1027 or 81857_._4_._peg_._1028 or 81857_._4_._peg_._1284

55. Crotono-betaine ABC transport (rxn05192_c)
   H2O [cytosol] + ATP [cytosol] + crotonobetaine [extracellular] => ADP [cytosol] + Phosphate [cytosol] + H+ [cytosol] + crotonobetaine [cytosol]
   Genes: 81857_._4_._peg_._1795 and 81857_._4_._peg_._1795 and 81857_._4_._peg_._1796

56. Dipeptide transport via ABC system (gly-pro-L) (rxn05538_c), EC 3.A.1.5.-
   H2O [cytosol] + ATP [cytosol] + gly-pro-L [extracellular] => ADP [cytosol] + Phosphate [cytosol] + H+ [cytosol] + gly-pro-L [cytosol]
   Genes: 81857_._4_._peg_._145 or 81857_._4_._peg_._147 or 81857_._4_._peg_._144 or 81857_._4_._peg_._148

57. Gly-Leu ABC transporters (rxn12849_c), EC 3.A.1.5.-
   H2O [cytosol] + ATP [cytosol] + Gly-Leu [extracellular] => ADP [cytosol] + Phosphate [cytosol] + H+ [cytosol] + Gly-Leu [cytosol]
   Genes: 81857_._4_._peg_._145 or 81857_._4_._peg_._147 or 81857_._4_._peg_._144 or 81857_._4_._peg_._148

58. O2 transport via diffusion (rxn05468_c)
   O2 [extracellular] <=> O2 [cytosol]

59. Dipeptide transport via ABC system (gly-glu) (rxn05534_c)
   H2O [cytosol] + ATP [cytosol] + gly-glu-L [extracellular] => ADP [cytosol] + Phosphate [cytosol] + H+ [cytosol] + gly-glu-L [cytosol]
   Genes: 81857_._4_._peg_._145 or 81857_._4_._peg_._147 or 81857_._4_._peg_._144 or 81857_._4_._peg_._148

60. oligopeptide-transporting ATPase (rxn05540_c), EC 3.6.3.23, 3.A.1.5.-
   H2O [cytosol] + ATP [cytosol] + Ala-Gln [extracellular] => ADP [cytosol] + Phosphate [cytosol] + H+ [cytosol] + Ala-Gln [cytosol]
   Genes: 81857_._4_._peg_._145 or 81857_._4_._peg_._147 or 81857_._4_._peg_._144 or 81857_._4_._peg_._148

61. Uracil permease (rxn05197_c), EC 2.A.40.-.-
   H+ [extracellular] + Uracil [extracellular] <=> H+ [cytosol] + Uracil [cytosol]
   Genes: 81857_._4_._peg_._1546 or 81857_._4_._peg_._306

62. Dipeptide transport via ABC system (met-ala) (rxn05536_c), EC 3.A.1.5.-
   H2O [cytosol] + ATP [cytosol] + met-L-ala-L [extracellular] => ADP [cytosol] + Phosphate [cytosol] + H+ [cytosol] + met-L-ala-L [cytosol]
   Genes: 81857_._4_._peg_._145 or 81857_._4_._peg_._147 or 81857_._4_._peg_._144 or 81857_._4_._peg_._148

63. Dipeptide transport via ABC system (gly-asn) (rxn05546_c), EC 3.A.1.5.-
   H2O [cytosol] + ATP [cytosol] + gly-asn-L [extracellular] => ADP [cytosol] + Phosphate [cytosol] + H+ [cytosol] + gly-asn-L [cytosol]
   Genes: 81857_._4_._peg_._145 or 81857_._4_._peg_._147 or 81857_._4_._peg_._144 or 81857_._4_._peg_._148

64. oligopeptide-transporting ATPase (rxn05543_c), EC 3.6.3.23, 3.A.1.5.-
   H2O [cytosol] + ATP [cytosol] + Ala-His [extracellular] => ADP [cytosol] + Phosphate [cytosol] + H+ [cytosol] + Ala-His [cytosol]
   Genes: 81857_._4_._peg_._145 or 81857_._4_._peg_._147 or 81857_._4_._peg_._144 or 81857_._4_._peg_._148

65. CO2 transporter via diffusion (rxn05467_c)
   CO2 [extracellular] <=> CO2 [cytosol]

66. folate transport via proton simport (rxn05255_c)
   H+ [extracellular] + Folate [extracellular] => H+ [cytosol] + Folate [cytosol]

67. ammonium transport out via K+ antiport (rxn10868_c)
   NH3 [cytosol] + K+ [extracellular] => NH3 [extracellular] + K+ [cytosol]

68. spermidine transport via ABC system (rxn05175_c), EC 3.6.3.31
   H2O [cytosol] + ATP [cytosol] + Spermidine [extracellular] => ADP [cytosol] + Phosphate [cytosol] + H+ [cytosol] + Spermidine [cytosol]

69. Octadecanoate transport via proton symport (rxn10161_c)
   H+ [extracellular] + ocdca [extracellular] => H+ [cytosol] + ocdca [cytosol]

70. calcium transport in/out via proton antiporter (rxn05514_c), EC 2.A.19.-.-
   Ca2+ [extracellular] + H+ [cytosol] => Ca2+ [cytosol] + H+ [extracellular]

71. ARGt2 (rxn05303_c)
   L-Arginine [extracellular] + H+ [extracellular] => L-Arginine [cytosol] + H+ [cytosol]

72. L-valine transport in via proton symport (rxn05669_c)
   H+ [extracellular] + L-Valine [extracellular] => H+ [cytosol] + L-Valine [cytosol]

73. sulfate transport in via proton symport (rxn05651_c), EC 2.A.53.-.-
   Sulfate [extracellular] + H+ [extracellular] => Sulfate [cytosol] + H+ [cytosol]

74. Transport of putrescine, extracellular (rxn05687_c)
   H+ [extracellular] + Putrescine [extracellular] => H+ [cytosol] + Putrescine [cytosol]

75. M-diaminopimelic acid ABC transport (rxn10145_c), EC 7.4.2.-
   H2O [cytosol] + ATP [cytosol] + meso-2,6-Diaminopimelate [extracellular] => ADP [cytosol] + Phosphate [cytosol] + H+ [cytosol] + meso-2,6-Diaminopimelate [cytosol]

76. NMN permease (rxn10181_c)
   Nicotinamide ribonucleotide [extracellular] => Nicotinamide ribonucleotide [cytosol]

77. CoA transporter (rxn10832_c)
   CoA [extracellular] => CoA [cytosol]

78. Branched chain amino acid:H+ symporter (Isoleucine) (rxn05244_c)
   H+ [extracellular] + L-Isoleucine [extracellular] => H+ [cytosol] + L-Isoleucine [cytosol]

79. L-lysine reversible transport via proton symport (rxn09674_c)
   L-Lysine [extracellular] + H+ [extracellular] => L-Lysine [cytosol] + H+ [cytosol]

80. Heme transport via ABC system (rxn05148_c)
   H2O [cytosol] + ATP [cytosol] + Heme [extracellular] => ADP [cytosol] + Phosphate [cytosol] + Heme [cytosol] + H+ [cytosol]

81. Menaquinone transport (rxn12664_c)
   Menaquinone 7 [extracellular] => Menaquinone 7 [cytosol]

82. chlorideion transport out via diffusion (rxn10473_c)
   Cl- [extracellular] => Cl- [cytosol]

83. L-tryptophan transport in via proton symport (rxn05663_c), EC 2.A.3.1.-
   L-Tryptophan [extracellular] + H+ [extracellular] => L-Tryptophan [cytosol] + H+ [cytosol]

84. Copper transport via ABC system (rxn10481_c)
   H2O [cytosol] + ATP [cytosol] + Cu2+ [extracellular] => ADP [cytosol] + Phosphate [cytosol] + Cu2+ [cytosol] + H+ [cytosol]
   Genes: 81857_._4_._peg_._1225 or 81857_._4_._peg_._1471 or 81857_._4_._peg_._775 or 81857_._4_._peg_._783 or 81857_._4_._peg_._986

85. Copper-transporting ATPase (rxn05528_c), EC 3.6.3.-, 3.6.3.4, 3.A.3.-.-
   H2O [cytosol] + ATP [cytosol] + Cu2+ [cytosol] => ADP [cytosol] + Phosphate [cytosol] + Cu2+ [extracellular] + H+ [cytosol]
   Genes: 81857_._4_._peg_._1225 or 81857_._4_._peg_._1471 or 81857_._4_._peg_._775 or 81857_._4_._peg_._783 or 81857_._4_._peg_._986

86. Mg2+-importing ATPase (rxn10571_c), EC 3.6.3.2, 7.2.2.m
   H2O [cytosol] + ATP [cytosol] + Mg [extracellular] => ADP [cytosol] + Phosphate [cytosol] + H+ [cytosol] + Mg [cytosol]

87. magnesium transport in/out via permease (no H+) (rxn05616_c), EC 1.A.35.-.-
   Mg [cytosol] <=> Mg [extracellular]
   Genes: 81857_._4_._peg_._1253 or 81857_._4_._peg_._1667 or 81857_._4_._peg_._640

Genes: 81857_._4_._peg_._460, 81857_._4_._peg_._462, 81857_._4_._peg_._1225, 81857_._4_._peg_._1471, 81857_._4_._peg_._775, 81857_._4_._peg_._783, 81857_._4_._peg_._986, 81857_._4_._peg_._1931, 81857_._4_._peg_._145, 81857_._4_._peg_._147, 81857_._4_._peg_._144, 81857_._4_._peg_._148, 81857_._4_._peg_._1627, 81857_._4_._peg_._859, 81857_._4_._peg_._1221, 81857_._4_._peg_._1811, 81857_._4_._peg_._368, 81857_._4_._peg_._885, 81857_._4_._peg_._531, 81857_._4_._peg_._533, 81857_._4_._peg_._532, 81857_._4_._peg_._726, 81857_._4_._peg_._1281, 81857_._4_._peg_._1282, 81857_._4_._peg_._1278, 81857_._4_._peg_._1279, 81857_._4_._peg_._1280, 81857_._4_._peg_._2052, 81857_._4_._peg_._1795, 81857_._4_._peg_._1796, 81857_._4_._peg_._540, 81857_._4_._peg_._1546, 81857_._4_._peg_._346, 81857_._4_._peg_._1787, 81857_._4_._peg_._845, 81857_._4_._peg_._849, 81857_._4_._peg_._1783, 81857_._4_._peg_._1785, 81857_._4_._peg_._1786, 81857_._4_._peg_._1316, 81857_._4_._peg_._1670, 81857_._4_._peg_._812, 81857_._4_._peg_._1253, 81857_._4_._peg_._1667, 81857_._4_._peg_._640, 81857_._4_._peg_._2100, 81857_._4_._peg_._587, 81857_._4_._peg_._1027, 81857_._4_._peg_._1028, 81857_._4_._peg_._1284, 81857_._4_._peg_._306, 81857_._4_._peg_._1128, 81857_._4_._peg_._1615, 81857_._4_._peg_._1622, 81857_._4_._peg_._1125, 81857_._4_._peg_._1381, 81857_._4_._peg_._1614, 81857_._4_._peg_._923